SRR9220275.asm1 (Gibbons-Lab/2021_microbiome_course_data): Cofactor and Prosthetic Group Biosynthesis
Organism: an organism or community that the file does not name
104 reactions and 79 genes.
The model file names no subsystems; reactions are grouped by the subsystem or pathway that their identifiers have in BiGG, VMH, KEGG or MetaCyc, so a group may be only a fragment of its pathway.

1. 4-amino-4-deoxychorismate synthase (ADCS), EC 2.6.1.85
   Chorismate + L-Glutamine → 4-amino-4-deoxychorismate + L-Glutamate  (cytosol)
   Genes: k141_83_134

2. 4-aminobenzoate synthase (ADCL), EC 4.1.3.38
   4-amino-4-deoxychorismate → 4-Aminobenzoate + H+ + Pyruvate  (cytosol)
   Genes: k141_39_160

3. Dihydropteroate synthase (DHPS2), EC 2.5.1.15
   4-Aminobenzoate + 6-hydroxymethyl-dihydropterin pyrophosphate → Dihydropteroate + Diphosphate  (cytosol)

4. Dihydrofolate synthase (DHFS), EC 6.3.2.12, 6.3.2.17
   ATP + Dihydropteroate + L-Glutamate → ADP + 7,8-Dihydrofolate + H+ + Phosphate  (cytosol)
   Genes: k141_39_322

5. Dihydrofolate reductase (DHFR), EC 1.5.1.3
   7,8-Dihydrofolate + H+ + NADPH ⇌ NADP+ + 5,6,7,8-Tetrahydrofolate  (cytosol)
   Genes: k141_39_116 or k141_62_55 or k141_69_46 or k141_69_47 or k141_81_75

6. 1-deoxy-D-xylulose 5-phosphate synthase (DXPS), EC 2.2.1.7
   Glyceraldehyde 3-phosphate + H+ + Pyruvate → CO2 + 1-deoxy-D-xylulose 5-phosphate  (cytosol)
   Genes: k141_51_5

7. 1-deoxy-D-xylulose reductoisomerase (DXPRIi), EC 1.1.1.267
   1-deoxy-D-xylulose 5-phosphate + H+ + NADPH → 2-C-methyl-D-erythritol 4-phosphate + NADP+  (cytosol)

8. 2-C-methyl-D-erythritol 4-phosphate cytidylyltransferase (MEPCT), EC 2.7.7.60
   2-C-methyl-D-erythritol 4-phosphate + CTP + H+ → 4-(cytidine 5'-diphospho)-2-C-methyl-D-erythritol + Diphosphate  (cytosol)
   Genes: k141_39_168

9. 4-(cytidine 5'-diphospho)-2-C-methyl-D-erythritol kinase (CDPMEK), EC 2.7.1.148
   4-(cytidine 5'-diphospho)-2-C-methyl-D-erythritol + ATP → 2-phospho-4-(cytidine 5'-diphospho)-2-C-methyl-D-erythritol + ADP + H+  (cytosol)
   Genes: k141_34_64

10. 2-C-methyl-D-erythritol 2,4-cyclodiphosphate synthase (MECDPS), EC 4.6.1.12
   2-phospho-4-(cytidine 5'-diphospho)-2-C-methyl-D-erythritol → 2-C-methyl-D-erythritol 2,4-cyclodiphosphate + CMP  (cytosol)

11. Glutamyl-tRNA synthetase (GLUTRS), EC 6.1.1.17, 6.1.1.24
   ATP + L-Glutamate + TRNA (Glu) → AMP + L-Glutamyl-tRNA(Glu) + Diphosphate  (cytosol)
   Genes: k141_34_41

12. Glutamyl-tRNA reductase (GLUTRR), EC 1.2.1.70
   L-Glutamyl-tRNA(Glu) + H+ + NADPH → L-Glutamate 1-semialdehyde + NADP+ + TRNA (Glu)  (cytosol)

13. GSEALD
   L-Glutamate 1-semialdehyde + H2O + NADP+ → L-Glutamate + 2 H+ + NADPH  (cytosol)

14. O-Phospho-4-hydroxy-L-threonine:2-oxoglutarate aminotransferase (OHPBAT), EC 2.6.1.52
   L-Glutamate + 2-Oxo-3-hydroxy-4-phosphobutanoate ⇌ 2-Oxoglutarate + O-Phospho-4-hydroxy-L-threonine  (cytosol)

15. 2-oxoglutarate decarboxylase (OXGDC2), EC 4.1.1.71
   2-Oxoglutarate + H+ + Thiamine diphosphate → CO2 + Succinate semialdehyde-thiamin diphosphate anion  (cytosol)
   Genes: k141_83_135

16. 2-succinyl-6-hydroxy-2,4-cyclohexadiene 1-carboxylate synthase (SHCHCS2)
   Isochorismate + Succinate semialdehyde-thiamin diphosphate anion → 2-Succinyl-6-hydroxy-2,4-cyclohexadiene-1-carboxylate + Pyruvate + Thiamine diphosphate  (cytosol)
   Genes: k141_83_135

17. O-succinylbenzoate-CoA synthase (SUCBZS), EC 4.2.1.113
   2-Succinyl-6-hydroxy-2,4-cyclohexadiene-1-carboxylate → H2O + O-Succinylbenzoate  (cytosol)
   Genes: k141_83_137

18. O-succinylbenzoate-CoA ligase (SUCBZL), EC 6.2.1.26
   ATP + CoA + O-Succinylbenzoate → AMP + Diphosphate + O-Succinylbenzoyl-CoA  (cytosol)
   Genes: k141_83_133

19. 1,4-dihydroxy-2-napthoyl-CoA synthase (DHNCOAS)
   H+ + O-Succinylbenzoyl-CoA → 1,4-dihydroxy-2-napthoyl-CoA + H2O  (cytosol)
   Genes: k141_83_132

20. 1,4-dihydroxy-2-napthoyl-CoA thioesterase (DHNCOAT)
   1,4-dihydroxy-2-napthoyl-CoA + H2O → CoA + 1,4-Dihydroxy-2-naphthoate + H+  (cytosol)

21. Naphthoate synthase (NPHS), EC 4.1.3.36
   O-Succinylbenzoyl-CoA → CoA + 1,4-Dihydroxy-2-naphthoate  (cytosol)
   Genes: k141_83_132

22. Thiamin pyrophosphatase (TDP), EC 3.6.1.-, 3.6.1.15
   H2O + Thiamine diphosphate → H+ + Phosphate + Thiamin monophosphate  (cytosol)
   Genes: k141_82_25

23. Thiamine-phosphate kinase (TMPK), EC 2.7.4.16
   ATP + Thiamin monophosphate → ADP + Thiamine diphosphate  (cytosol)

24. 2-succinyl-5-enolpyruvyl-6-hydroxy-3-cyclohexene-1-carboxylate synthase (SEPHCHCS), EC 2.2.1.9
   2-Oxoglutarate + H+ + Isochorismate → 2-succinyl-5-enolpyruvyl-6-hydroxy-3-cyclohexene-1-carboxylate + CO2  (cytosol)
   Genes: k141_83_135

25. 2-succinyl-6-hydroxy-2,4-cyclohexadiene 1-carboxylate synthase (SHCHCS3), EC 4.2.99.20
   2-succinyl-5-enolpyruvyl-6-hydroxy-3-cyclohexene-1-carboxylate → 2-Succinyl-6-hydroxy-2,4-cyclohexadiene-1-carboxylate + Pyruvate  (cytosol)
   Genes: k141_83_135 or k141_83_136

26. Pyridoxal 5-phosphate synthase (PYDXS), EC 4.3.3.6
   Glyceraldehyde 3-phosphate + L-Glutamine + D-Ribulose 5-phosphate ⇌ L-Glutamate + 3 H2O + H+ + Phosphate + Pyridoxal 5'-phosphate  (cytosol)

27. D-alanine transaminase (ALATA_D2)
   D-Alanine + Pyridoxal 5'-phosphate → Pyridoxamine 5'-phosphate + Pyruvate  (cytosol)
   Genes: k141_64_24

28. Hypothetical enyme (HYPOE), EC 3.1.3.74
   H2O + Pyridoxamine 5'-phosphate → Phosphate + Pyridoxamine  (cytosol)

29. Pyridoxamine kinase (PYDAMK), EC 2.7.1.35
   ATP + Pyridoxamine → ADP + H+ + Pyridoxamine 5'-phosphate  (cytosol)
   Genes: k141_79_148 or k141_79_31

30. Alanine transaminase (ALATA_L2)
   L-Alanine + Pyridoxal 5'-phosphate → Pyridoxamine 5'-phosphate + Pyruvate  (cytosol)
   Genes: k141_64_24

31. Pyridoxal 5-phosphate phosphatase (PYDXPP), EC 3.1.3.74
   H2O + Pyridoxal 5'-phosphate → Phosphate + Pyridoxal  (cytosol)
   Genes: k141_38_4 or k141_39_16 or k141_83_87

32. Pyridoxal kinase (PYDXK), EC 2.7.1.35
   ATP + Pyridoxal → ADP + H+ + Pyridoxal 5'-phosphate  (cytosol)
   Genes: k141_79_148 or k141_79_31

33. Aspartate 1-decarboxylase (ASP1DC), EC 4.1.1.11, 4.1.1.15
   L-Aspartate + H+ → Beta-Alanine + CO2  (cytosol)
   Genes: k141_18_51

34. Pantothenate synthase (PANTS), EC 6.3.2.1
   Beta-Alanine + ATP + (R)-Pantoate → AMP + H+ + (R)-Pantothenate + Diphosphate  (cytosol)
   Genes: k141_79_98

35. Pantothenate kinase (PNTK), EC 2.7.1.33
   ATP + (R)-Pantothenate → D-4'-Phosphopantothenate + ADP + H+  (cytosol)
   Genes: k141_75_23

36. Phosphopantothenate-cysteine ligase (PPNCL2), EC 6.3.2.5
   D-4'-Phosphopantothenate + CTP + L-Cysteine → N-((R)-4-Phosphopantothenoyl)-L-cysteine + CMP + H+ + Diphosphate  (cytosol)
   Genes: k141_26_81

37. Phosphopantothenoylcysteine decarboxylase (PPCDC), EC 4.1.1.36
   N-((R)-4-Phosphopantothenoyl)-L-cysteine + H+ → CO2 + Pantetheine 4'-phosphate  (cytosol)
   Genes: k141_26_81

38. Pantetheine-phosphate adenylyltransferase (PTPATi), EC 2.7.7.3
   ATP + H+ + Pantetheine 4'-phosphate → Dephospho-CoA + Diphosphate  (cytosol)
   Genes: k141_70_40

39. Dephospho-CoA kinase (DPCOAK), EC 2.7.1.24
   ATP + Dephospho-CoA → ADP + CoA + H+  (cytosol)
   Genes: k141_83_16

40. L-aspartate oxidase (ASPO3)
   L-Aspartate + Ubiquinone-8 → H+ + Iminoaspartate + Ubiquinol-8  (cytosol)
   Genes: k141_26_85

41. Quinolinate synthase (QULNS), EC 2.5.1.72
   Dihydroxyacetone phosphate + Iminoaspartate → 2 H2O + Phosphate + Quinolinate  (cytosol)

42. Nicotinate-nucleotide diphosphorylase (carboxylating) (NNDPR), EC 2.4.2.19
   2 H+ + 5-Phospho-alpha-D-ribose 1-diphosphate + Quinolinate → CO2 + Nicotinate D-ribonucleotide + Diphosphate  (cytosol)

43. L-aspartate oxidase (ASPO5), EC 1.5.99
   L-Aspartate + Fumarate → H+ + Iminoaspartate + Succinate  (cytosol)
   Genes: k141_26_85

44. L-aspartate oxidase (ASPO6), EC 1.4.3.16
   L-Aspartate + O2 → Hydrogen peroxide + H+ + Iminoaspartate  (cytosol)
   Genes: k141_26_85

45. Biotin synthase (ala-L producing) (BTS2)
   L-Cysteine + Dethiobiotin ⇌ L-Alanine + Biotin + 2 H+  (cytosol)

46. 3,4-Dihydroxy-2-butanone-4-phosphate synthase (DB4PS), EC 4.1.99.12
   D-Ribulose 5-phosphate → 3,4-dihydroxy-2-butanone 4-phosphate + Formate  (cytosol)
   Genes: k141_41_18

47. Riboflavin synthase (RBFSa), EC 2.5.1.78, 2.5.1.9
   4-(1-D-Ribitylamino)-5-aminouracil + 3,4-dihydroxy-2-butanone 4-phosphate → 6,7-Dimethyl-8-(1-D-ribityl)lumazine + 2 H2O + Phosphate  (cytosol)
   Genes: k141_41_17 or k141_41_19 or (k141_41_17 and k141_41_19)

48. Riboflavin synthase (RBFSb), EC 2.5.1.9
   2 6,7-Dimethyl-8-(1-D-ribityl)lumazine → 4-(1-D-Ribitylamino)-5-aminouracil + Riboflavin C17H20N4O6  (cytosol)
   Genes: k141_41_17 or k141_41_19 or (k141_41_17 and k141_41_19)

49. Flavin reductase (FLVR), EC 1.5.1.30, 1.5.1.41
   H+ + NADPH + Riboflavin C17H20N4O6 → NADP+ + Reduced riboflavin  (cytosol)
   Genes: k141_51_23

50. Riboflavin kinase (RBFK), EC 2.7.1.26
   ATP + Riboflavin C17H20N4O6 → ADP + FMN C17H19N4O9P + H+  (cytosol)
   Genes: k141_45_19

51. FMN adenylyltransferase (FMNAT), EC 2.7.7.2
   ATP + FMN C17H19N4O9P + H+ → FAD + Diphosphate  (cytosol)
   Genes: k141_45_19

52. FMN reductase (FMNRx), EC 1.5.1.-, 1.5.1.36, 1.5.1.39, 1.5.1.41, 1.5.1.42
   FMN C17H19N4O9P + H+ + NADH → Reduced FMN + NAD+  (cytosol)
   Genes: k141_18_89

53. 1-hydroxy-2-methyl-2-(E)-butenyl 4-diphosphate reductase (dmpp) (DMPPS), EC 1.17.1.2
   1-hydroxy-2-methyl-2-(E)-butenyl 4-diphosphate + H+ + NADH → Dimethylallyl diphosphate + H2O + NAD+  (cytosol)
   Genes: k141_79_97

54. Dimethylallyltranstransferase (DMATT), EC 2.5.1.1
   Dimethylallyl diphosphate + Isopentenyl diphosphate → Geranyl diphosphate + Diphosphate  (cytosol)
   Genes: k141_39_231 or k141_68_45

55. Geranyltranstransferase (GRTT), EC 2.5.1.10
   Geranyl diphosphate + Isopentenyl diphosphate → Farnesyl diphosphate + Diphosphate  (cytosol)
   Genes: k141_39_231 or k141_45_7 or k141_68_45

56. Octaprenyl pyrophosphate synthase (OCTDPS), EC 2.5.1.90
   Farnesyl diphosphate + 5 Isopentenyl diphosphate → All-trans-Octaprenyl diphosphate + 5 Diphosphate  (cytosol)
   Genes: k141_68_45

57. Undecaprenyl diphosphate synthase (UDCPDPS), EC 2.5.1.31
   Farnesyl diphosphate + 8 Isopentenyl diphosphate + H+ → 8 Diphosphate + Undecaprenyl diphosphate  (cytosol)
   Genes: k141_45_7 or (k141_45_7 and k141_68_45)

58. Isopentenyl-diphosphate D-isomerase (IPDDI), EC 5.3.3.2
   Isopentenyl diphosphate ⇌ Dimethylallyl diphosphate  (cytosol)
   Genes: k141_66_30

59. DTBTST
   2 S-Adenosyl-L-methionine + Dethiobiotin + Sulfur → Biotin + 2 5'-Deoxyadenosine + 2 L-Methionine  (cytosol)

60. 5'-deoxyadenosine nuclosidase (5DOAN)
   5'-Deoxyadenosine + H2O → 5'-deoxyribose + Adenine  (cytosol)
   Genes: k141_42_93

61. Erythrose 4-phosphate dehydrogenase (E4PD), EC 1.2.1.72
   D-Erythrose 4-phosphate + H2O + NAD+ ⇌ 4-Phospho-D-erythronate + 2 H+ + NADH  (cytosol)
   Genes: k141_23_110

62. Erythronate 4-phosphate (4per) dehydrogenase (PERD), EC 1.1.1.290
   4-Phospho-D-erythronate + NAD+ ⇌ H+ + NADH + 2-Oxo-3-hydroxy-4-phosphobutanoate  (cytosol)
   Genes: k141_24_134

63. GDP diphosphokinase (GDPDPK), EC 2.7.6.5
   ATP + GDP → AMP + H+ + Guanosine 3',5'-bis(diphosphate)  (cytosol)
   Genes: k141_24_32 or k141_24_76

64. Guanosine-3',5'-bis(diphosphate) 3'-diphosphatase (PPGPPDP), EC 3.1.7.2
   H2O + Guanosine 3',5'-bis(diphosphate) → GDP + Diphosphate  (cytosol)
   Genes: k141_24_32 or k141_24_76

65. Glutathione oxidoreductase (GTHOr), EC 1.8.1.7
   Oxidized glutathione + H+ + NADPH ⇌ 2 Reduced glutathione + NADP+  (cytosol)
   Genes: k141_18_80 or k141_62_62 or k141_68_64

66. Formaldehyde glutathione ligase (spontaneous) (FALGTHLs), EC 4.4.1.22
   Formaldehyde + Reduced glutathione ⇌ Hydroxymethylglutathione  (cytosol)
   Genes: none (spontaneous)

67. Formaldehyde dehydrogenase (FALDH2), EC 1.1.1.284
   Hydroxymethylglutathione + NAD+ ⇌ S-Formylglutathione + H+ + NADH  (cytosol)
   Genes: k141_43_29

68. S-Formylglutathione hydralase (SFGTHi), EC 3.1.2.12
   S-Formylglutathione + H2O → Formate + Reduced glutathione + H+  (cytosol)
   Genes: k141_43_28

69. Glutathione hydralase (periplasmic) (GTHRDHpp), EC 3.4.19.13
   Reduced glutathione + H2O → Cys Gly + L-Glutamate  (periplasm)

70. GTP cyclohydrolase I (GTPCI), EC 3.5.4.16
   GTP + H2O → 2-Amino-4-hydroxy-6-(erythro-1,2,3-trihydroxypropyl)dihydropteridine triphosphate + Formate + H+  (cytosol)

71. Dihydroneopterin triphosphate pyrophosphatase (DNTPPA), EC 3.6.1.67
   2-Amino-4-hydroxy-6-(erythro-1,2,3-trihydroxypropyl)dihydropteridine triphosphate + H2O → Dihydroneopterin monophosphate + H+ + Diphosphate  (cytosol)
   Genes: k141_26_4 or k141_42_95 or k141_62_20 or k141_79_100 or k141_79_38

72. Dihydroneopterin monophosphate dephosphorylase (DNMPPA), EC 3.6.1.-
   Dihydroneopterin monophosphate + H2O → Dihydroneopterin + Phosphate  (cytosol)
   Genes: k141_62_20 or k141_79_100 or k141_79_38

73. Dihydroneopterin aldolase reversible (DHNPA2r), EC 4.1.2.25
   Dihydroneopterin ⇌ 6-hydroxymethyl dihydropterin + Glycolaldehyde  (cytosol)
   Genes: k141_68_3

74. 6-hydroxymethyl-dihydropterin pyrophosphokinase (HPPK2), EC 2.7.6.3
   6-hydroxymethyl dihydropterin + ATP → 6-hydroxymethyl-dihydropterin pyrophosphate + AMP + H+  (cytosol)

75. GTP cyclohydrolase II (25drapp) (GTPCII2), EC 3.5.4.25
   GTP + 3 H2O → 2,5-Diamino-6-(ribosylamino)-4-(3H)-pyrimidinone 5'-phosphate + Formate + 2 H+ + Diphosphate  (cytosol)
   Genes: k141_41_18

76. Diaminohydroxyphosphoribosylaminopryrimidine deaminase (25drapp) (DHPPDA2), EC 3.5.4.26
   2,5-Diamino-6-(ribosylamino)-4-(3H)-pyrimidinone 5'-phosphate + H2O + H+ → 5-Amino-6-(5'-phosphoribosylamino)uracil + Ammonium  (cytosol)
   Genes: k141_41_16

77. 5-amino-6-(5-phosphoribosylamino)uracil reductase (APRAUR), EC 1.1.1.193
   5-Amino-6-(5'-phosphoribosylamino)uracil + H+ + NADPH → 5-Amino-6-(5'-phosphoribitylamino)uracil + NADP+  (cytosol)
   Genes: k141_41_16

78. Pyrimidine phosphatase (PMDPHT), EC 3.1.3.-, 3.1.3.104
   5-Amino-6-(5'-phosphoribitylamino)uracil + H2O → 4-(1-D-Ribitylamino)-5-aminouracil + Phosphate  (cytosol)
   Genes: k141_18_63 or k141_26_125 or (k141_41_17 and k141_41_19)

79. GTP diphosphokinase (GTPDPK), EC 2.7.6.5
   ATP + GTP → AMP + Guanosine 3'-diphosphate 5'-triphosphate + H+  (cytosol)
   Genes: k141_24_32 or k141_24_76

80. Guanosine 3'-diphosphate 5'-triphosphate 3'-diphosphatase (GDPTPDP), EC 3.1.7.2
   Guanosine 3'-diphosphate 5'-triphosphate + H2O → GTP + Diphosphate  (cytosol)
   Genes: k141_24_32

81. Hydroxyethylthiazole kinase (HETZK), EC 2.7.1.50
   4-Methyl-5-(2-hydroxyethyl)-thiazole + ATP → 4-Methyl-5-(2-phosphoethyl)-thiazole + ADP + H+  (cytosol)
   Genes: k141_62_50 or k141_62_51

82. Thiamine-phosphate diphosphorylase (TMPPP), EC 2.5.1.3
   2-Methyl-4-amino-5-hydroxymethylpyrimidine diphosphate + 4-Methyl-5-(2-phosphoethyl)-thiazole + H+ → Diphosphate + Thiamin monophosphate  (cytosol)
   Genes: k141_62_50 or k141_62_52

83. Hydroxymethylpyrimidine kinase (ATP) (HMPK1), EC 2.7.1.49
   4-Amino-5-hydroxymethyl-2-methylpyrimidine + ATP → 4-Amino-2-methyl-5-phosphomethylpyrimidine + ADP + H+  (cytosol)
   Genes: k141_62_52 or k141_79_31 or k141_83_169

84. Phosphomethylpyrimidine kinase (PMPK), EC 2.7.4.7
   4-Amino-2-methyl-5-phosphomethylpyrimidine + ATP → 2-Methyl-4-amino-5-hydroxymethylpyrimidine diphosphate + ADP  (cytosol)
   Genes: k141_43_56 or k141_62_52 or k141_79_31 or k141_83_169

85. 2-Methyl-4-amino-5-hydroxymethylpyrimidine diphosphatase (2MAHMP)
   2-Methyl-4-amino-5-hydroxymethylpyrimidine diphosphate + H2O → 4-Amino-2-methyl-5-phosphomethylpyrimidine + H+ + Phosphate  (cytosol)
   Genes: k141_38_4 or k141_83_87

86. Isochorismate synthase (ICHORS), EC 5.4.4.2
   Chorismate ⇌ Isochorismate  (cytosol)
   Genes: k141_83_134 or k141_83_135

87. 1-hydroxy-2-methyl-2-(E)-butenyl 4-diphosphate reductase (ipdp) (IPDPS), EC 1.17.1.2
   1-hydroxy-2-methyl-2-(E)-butenyl 4-diphosphate + H+ + NADH → H2O + Isopentenyl diphosphate + NAD+  (cytosol)
   Genes: k141_79_97

88. Lipoyl-adenylate protein ligase (LIPAMPL)
   Lipoyl-AMP → AMP + Lipoate (protein bound)  (cytosol)
   Genes: k141_39_266

89. L threonine kinase (LTHRK), EC 2.7.1.177
   ATP + L-Threonine → ADP + H+ + L-Threonine O-3-phosphate  (cytosol)
   Genes: k141_34_83

90. NAD diphosphatase (NADDP), EC 3.6.1.22, 3.6.1.9
   H2O + NAD+ → AMP + 2 H+ + NMN  (cytosol)
   Genes: k141_45_81

91. Nicotinamide-nucleotide adenylyltransferase (NMNAT), EC 2.7.7.1, 2.7.7.18
   ATP + H+ + NMN → NAD+ + Diphosphate  (cytosol)
   Genes: k141_39_100

92. Nicotinamide-nucleotide amidase (NMNDA), EC 3.5.1.42
   H2O + NMN → Ammonium + Nicotinate D-ribonucleotide  (cytosol)
   Genes: k141_34_55

93. NAD kinase (NADK), EC 2.7.1.23
   ATP + NAD+ → ADP + H+ + NADP+  (cytosol)
   Genes: k141_24_77

94. NAD nucleosidase (NADN), EC 3.2.2.5, 3.2.2.6, 3.5.1.-
   H2O + NAD+ → ADPribose + H+ + Nicotinamide  (cytosol)

95. Nicotinamidase (NNAM), EC 3.5.1.19
   H2O + Nicotinamide → Nicotinate + Ammonium  (cytosol)
   Genes: k141_42_92 or k141_43_44 or k141_83_86

96. Nicotinic acid mononucleotide pyrophosphorylase (NAMNPP), EC 6.3.4.21
   ATP + H2O + Nicotinate + 5-Phospho-alpha-D-ribose 1-diphosphate → ADP + Nicotinate D-ribonucleotide + Phosphate + Diphosphate  (cytosol)
   Genes: k141_24_176

97. NAD synthase (nh3) (NADS1), EC 6.3.1.5, 6.3.5.1
   ATP + Deamino-NAD+ + Ammonium → AMP + H+ + NAD+ + Diphosphate  (cytosol)
   Genes: k141_24_177

98. PNCDC, EC 4.1.1.30
   H+ + N-Pantothenoylcysteine → CO2 + Pantetheine  (cytosol)
   Genes: k141_75_23

99. Ribosylnicotinamide kinase (RNMK), EC 2.7.1.22
   ATP + N Ribosylnicotinamide → ADP + H+ + NMN  (cytosol)
   Genes: k141_66_69

100. 3-methyl-2-oxobutanoate hydroxymethyltransferase (MOHMT), EC 2.1.2.11
   3-Methyl-2-oxobutanoate + H2O + 5,10-Methylenetetrahydrofolate → 2-Dehydropantoate + 5,6,7,8-Tetrahydrofolate  (cytosol)

101. 2-dehydropantoate 2-reductase (DPR), EC 1.1.1.169
   2-Dehydropantoate + H+ + NADPH → NADP+ + (R)-Pantoate  (cytosol)
   Genes: k141_54_50

102. Pyridoxine 5'-phosphate oxidase (PDX5POi), EC 1.4.3.5
   O2 + Pyridoxine 5'-phosphate → Hydrogen peroxide + Pyridoxal 5'-phosphate  (cytosol)

103. Pyridoxine 5-phosphate phosphatase (PDXPP), EC 3.1.3.74
   H2O + Pyridoxine 5'-phosphate → Phosphate + Pyridoxine  (cytosol)
   Genes: k141_39_16

104. Pyridoxine kinase (PYDXNK), EC 2.7.1.35
   ATP + Pyridoxine → ADP + H+ + Pyridoxine 5'-phosphate  (cytosol)
   Genes: k141_79_148 or k141_79_31